One subsystem of Path2Models BMID000000142226, a genome-scale metabolic model of Azoarcus sp. KH32C: 40 reactions and 40 genes.
The model assigns no subsystems; reactions are grouped by the KEGG pathway of their KEGG reaction, so a group may be only a fragment of its pathway. Arrows are two-way because the pipeline did not curate directions.

reaction | equation | compartment | EC | gene rule | PMID
protoheme IX farnesyltransferase | H2O + heme b + Farnesyl diphosphate ⇌ diphosphate(3-) + ferroheme o | intracellular | 2.5.1.- | AZKH_3631 | -
R07412 | ferroheme o ⇌ heme a | intracellular | - | AZKH_3632 | -
L-glutamate:tRNA(Glu) ligase (AMP-forming) | ATP + L-glutamate + tRNA(Glu) ⇌ diphosphate(3-) + AMP + L-glutamyl-tRNA(Glu) | intracellular | 6.1.1.17, 6.1.1.24 | AZKH_2132 | -
L-glutamate-semialdehyde: NADP+ oxidoreductase(L-glutamyl-tRNA(Glu)-forming) | H(+) + NADPH + L-glutamyl-tRNA(Glu) ⇌ (S)-4-amino-5-oxopentanoic acid zwitterion + NADP(+) + tRNA(Glu) | intracellular | 1.2.1.70 | AZKH_0880 | -
(S)-4-Amino-5-oxopentanoate 4,5-aminomutase | 5-aminolevulinate ⇌ (S)-4-amino-5-oxopentanoic acid zwitterion | intracellular | 5.4.3.8 | AZKH_3831 | -
R05222 | H(+) + GTP + adenosylcobinamide phosphate(1-) ⇌ diphosphate(3-) + adenosylcobinamide-GDP | intracellular | 2.7.7.62 | AZKH_0611 | -
R05223 | H(+) + GMP(3-) + adenosylcobalamin ⇌ adenosylcobinamide-GDP + alpha-ribazole | intracellular | 2.7.8.26 | AZKH_0608 | -
protoheme ferro-lyase (protoporphyrin-forming) | 2 H(+) + heme b ⇌ Fe(2+) + Protoporphyrin | intracellular | 4.99.1.1 | AZKH_3089 | -
Uroporphyrinogen I carboxy-lyase | 4 H(+) + uroporphyrinogen I ⇌ 4 CO(2) + coproporphyrinogen I | intracellular | 4.1.1.37 | AZKH_4580 or AZKH_p0248 | -
coproporphyrinogen-III:S-adenosyl-L-methionine oxidoreductase(decarboxylating) | 2 CO(2) + 2 5'-deoxyadenosine + protoporphyrinogen(2-) + 2 L-methionine zwitterion ⇌ 2 S-adenosyl-L-methionine + coproporphyrinogen III(4-) | intracellular | 1.3.99.22 | AZKH_3205 or AZKH_4451 or AZKH_0917 | -
S-adenosyl-L-methionine:uroporphyrin-III C-methyltransferase | H(+) + 2 S-adenosyl-L-homocysteine + dihydrosirohydrochlorin ⇌ 2 S-adenosyl-L-methionine + uroporphyrinogen III(8-) | intracellular | 2.1.1.107 | AZKH_0616 or AZKH_0834 or AZKH_0915 or AZKH_3547 | -
S-adenosyl-L-methionine:cobalt-factor-II C20-methyltransferase | H(+) + S-adenosyl-L-homocysteine + cobalt-factor III ⇌ S-adenosyl-L-methionine + cobalt-sirohydrochlorin | intracellular | 2.1.1.151 | AZKH_4160 | -
R05809 | S-adenosyl-L-homocysteine + cobalt-precorrin 4 ⇌ S-adenosyl-L-methionine + cobalt-precorrin 3 | intracellular | 2.1.1.131 | AZKH_4165 | -
cobalt-precorrin-4 methyltransferase | H(+) + S-adenosyl-L-homocysteine + cobalt-precorrin 5 ⇌ S-adenosyl-L-methionine + cobalt-precorrin 4 | intracellular | 2.1.1.133 | AZKH_4155 | -
S-adenosyl-L-methionine:precorrin-4 C20-methyltransferase | H(+) + precorrin-3A(7-) + S-adenosyl-L-homocysteine ⇌ S-adenosyl-L-methionine + dihydrosirohydrochlorin | intracellular | 2.1.1.130 | AZKH_4160 | -
S-adenosyl-L-methionine:precorrin-3B C17-methyltransferase | 2 H(+) + precorrin-4(8-) + S-adenosyl-L-homocysteine ⇌ precorrin-3B(7-) + S-adenosyl-L-methionine | intracellular | 2.1.1.131 | AZKH_4165 | -
S-adenosyl-L-methionine:precorrin-4 C11 methyltransferase | H(+) + precorrin-5(8-) + S-adenosyl-L-homocysteine ⇌ precorrin-4(8-) + S-adenosyl-L-methionine | intracellular | 2.1.1.133 | AZKH_4155 | -
S-Adenosyl-L-methionine:1-precorrin-6Y C5,15-methyltransferase (C-12-decarboxylating) | 2 H(+) + CO(2) + precorrin-8X(7-) + 2 S-adenosyl-L-homocysteine ⇌ 2 S-adenosyl-L-methionine + precorrin-6B | intracellular | 2.1.1.132 | AZKH_4159 | -
S-adenosyl-L-methionine:cobalt-precorrin-5B (C1)-methyltransferase | 2 H(+) + S-adenosyl-L-homocysteine + cobalt-precorrin-6A ⇌ S-adenosyl-L-methionine + Cobalt-precorrin 5B | intracellular | 2.1.1.195 | AZKH_4158 | -
cobalt-precorrin 5A acylhydrolase | H(+) + acetaldehyde + Cobalt-precorrin 5B ⇌ 2 H(+) + H2O + cobalt-precorrin 5 | intracellular | 3.7.1.12 | AZKH_4161 or AZKH_4162 | -
sirohydrochlorin cobalt-lyase | H(+) + cobalt-sirohydrochlorin ⇌ Co(2+) + sirohydrochlorin | intracellular | 4.99.1.3 | AZKH_3941 or AZKH_4156 | -
hydrogenobyrinic-acid-a,c-diamide:cobalt cobalt-ligase (ADP-forming) | H2O + ATP + Co(2+) + hydrogenobyrinate a,c-diamide ⇌ 3 H(+) + ADP + phosphate + cob(II)yrinic acid a,c diamide(4-) | intracellular | 6.6.1.2 | AZKH_3157 or AZKH_3158 | -
cobyrinate:L-glutamine amido-ligase (ADP-forming) | 2 H(+) + 2 ADP + 2 L-glutamate + 2 phosphate + cob(II)yrinic acid a,c diamide(4-) ⇌ cob(II)yrinate(6-) + 2 H2O + 2 ATP + 2 L-glutamine zwitterion | intracellular | 6.3.5.11 | AZKH_0617 | -
R05814 | cob(II)yrinate(6-) ⇌ cobalt-precorrin-8X | intracellular | 5.4.1.2 | AZKH_4157 | -
R05224 | 2 H2O + 2 ATP + 2 L-glutamine zwitterion + hydrogenobyrinate ⇌ 2 H(+) + 2 ADP + 2 L-glutamate + 2 phosphate + hydrogenobyrinate a,c-diamide | intracellular | 6.3.5.9 | AZKH_0617 | -
R05225 | 4 H(+) + 4 ADP + adenosylcobyrate + 4 L-glutamate + 4 phosphate ⇌ adenosylcob(III)yrinate a,c-diamide + 4 H2O + 4 ATP + 4 L-glutamine zwitterion | intracellular | 6.3.5.10 | AZKH_4148 | -
ATP:cob(I)yrinic acid-a,c-diamide Cobeta-adenosyltransferase | H(+) + ATP + Cob(I)yrinate a,c diamide ⇌ adenosylcob(III)yrinate a,c-diamide + triphosphate(4-) | intracellular | 2.5.1.17 | AZKH_0615 or AZKH_1024 | -
ATP:cobinamide Cobeta-adenosyltransferase | H(+) + cob(I)inamide + ATP ⇌ triphosphate(4-) + adenosylcobinamide | intracellular | 2.5.1.17 | AZKH_0615 or AZKH_1024 | -
R05221 | H(+) + ADP + adenosylcobinamide phosphate(1-) ⇌ ATP + adenosylcobinamide | intracellular | 2.7.1.156 | AZKH_0611 | -
R06558 | H(+) + GTP + adenosylcobinamide ⇌ H(+) + GDP(2-) + adenosylcobinamide phosphate(1-) | intracellular | 2.7.1.156 | AZKH_0611 | -
adenosylcobyric acid:(R)-1-aminopropan-2-yl phosphate ligase | H(+) + ADP + adenosylcobinamide phosphate(1-) + phosphate ⇌ (R)-1-ammoniopropan-2-yl phosphate(1-) + ATP + adenosylcobyrate | intracellular | 6.3.1.10 | AZKH_2985 or AZKH_4149 or AZKH_p0206 | -
adenosylcobyric acid:(R)-1-aminopropan-2-ol ligase (ADP-forming) | H(+) + adenosylcobinamide + ADP + phosphate ⇌ (2R)-2-hydroxypropylammonium + ATP + adenosylcobyrate | intracellular | 6.3.1.10 | AZKH_2985 or AZKH_4149 or AZKH_p0206 | -
adenosylcobinamide amidohydrolase | H2O + adenosylcobinamide ⇌ (2R)-2-hydroxypropylammonium + adenosylcobyrate | intracellular | 3.5.1.90 | AZKH_2985 or AZKH_4149 or AZKH_p0206 | -
Uroporphyrinogen-III carboxy-lyase | 4 H(+) + uroporphyrinogen III(8-) ⇌ 4 CO(2) + coproporphyrinogen III(4-) | intracellular | 4.1.1.37 | AZKH_4580 or AZKH_p0248 | -
Coproporphyrinogen:oxygen oxidoreductase(decarboxylating) | 2 H(+) + dioxygen + coproporphyrinogen III(4-) ⇌ 2 CO(2) + 2 H2O + protoporphyrinogen(2-) | intracellular | 1.3.3.3 | AZKH_0917 or AZKH_3205 or AZKH_4451 | -
Hydroxymethylbilane hydro-lyase(cyclizing) | H2O + uroporphyrinogen III(8-) ⇌ preuroporphyrinogen(8-) | intracellular | 4.2.1.75 | AZKH_0914 | -
porphobilinogen:(4-[2-carboxyethyl]-3-[carboxymethyl]pyrrol-2-yl)methyltransferase (hydrolysing) | H2O + 4 porphobilinogen(1-) ⇌ 4 NH4(+) + preuroporphyrinogen(8-) | intracellular | 2.5.1.61, 4.2.1.24, 4.3.1.8 | AZKH_0913 | -
5-aminolevulinate hydro-lyase (adding 5-aminolevulinate and cyclizing; porphobilinogen-forming) | H(+) + 2 H2O + porphobilinogen(1-) ⇌ 2 5-aminolevulinate | intracellular | 4.2.1.24 | AZKH_0991 | -
Precorrin 8X 11,12-methylmutase | H(+) + precorrin-8X(7-) ⇌ hydrogenobyrinate | intracellular | 5.4.1.2 | AZKH_4157 | -
Nicotinate-nucleotide:dimethylbenzimidazole phospho-D-ribosyltransferase | H(+) + alpha-ribazole 5'-phosphate(2-) + nicotinate ⇌ 5,6-dimethylbenzimidazole + nicotinate beta-D-ribonucleotide | intracellular | 2.4.2.21 | AZKH_0609 | -

Genes: AZKH_3205, AZKH_4451, AZKH_0917, AZKH_3631, AZKH_3089, AZKH_4580, AZKH_p0248, AZKH_0914, AZKH_0616, AZKH_0834, AZKH_0915, AZKH_3547, AZKH_0913, AZKH_0991, AZKH_3831, AZKH_0880, AZKH_2132, AZKH_3941, AZKH_4156, AZKH_4160, AZKH_4165, AZKH_4155, AZKH_4157, AZKH_0617, AZKH_3157, AZKH_3158, AZKH_0615, AZKH_1024, AZKH_4148, AZKH_0611, AZKH_0608, AZKH_0609, AZKH_3632, AZKH_2985, AZKH_4149, AZKH_p0206, AZKH_4159, AZKH_4161, AZKH_4162, AZKH_4158

Subsystem: Porphyrin and chlorophyll metabolism